Cardiolipin Biosynthesis via MLCL(0:0/10:0/18:1(11Z)/28:1(11Z)) (PW762214)

Organism: Escherichia coli
Category: Metabolic

Description
The biosynthesis of cardiolipin (CL) in bacteria begins in the cytoplasm. Dihydroxyacetone phosphate is reduced by glycerol-3-phosphate dehydrogenase to form glycerol 3-phosphate, using NADH as a cofactor. Glycerol 3-phosphate then reacts with an acyl-CoA via glycerol-3-phosphate acyltransferase, producing 1-acyl-sn-glycerol-3-phosphate (lysophosphatidic acid, LysoPA). The resulting LysoPA undergoes acylation by 1-acylglycerol-3-phosphate O-acyltransferase, forming phosphatidic acid (PA). PA reacts with cytidine triphosphate (CTP) in a reaction catalyzed by phosphatidate cytidylyltransferase, yielding CDP-diacylglycerol (CDP-DG). CDP-DG is converted to phosphatidylglycerophosphate (PGP) by CDP-diacylglycerol–glycerol-3-phosphate 3-phosphatidyltransferase, and PGP is then dephosphorylated by phosphatidylglycerophosphatase to produce phosphatidylglycerol (PG). CL is formed when PG reacts with another CDP-DG molecule under the action of cardiolipin synthase, producing CL and releasing cytidine monophosphate. Bacterial cardiolipin remodeling begins with the removal of an acyl chain from CL by a cardiolipin-specific phospholipase, producing 1-monolysocardiolipin (MLCL). The acyl chain is then reintroduced by a lysophosphatidylcholine acyltransferase (or similar bacterial acyltransferase), transferring an acyl group from a phospholipid donor (e.g., phosphatidylcholine) to MLCL, regenerating mature cardiolipin.

Genes in the diagram
gpsA, plsB, plsC, R8G00_29405, pssA, pgpB, pgpA, ybhO, cls, BCB93_002831, HJ982_004663

Metabolites
Capric acid; CDP-DG(10:0/18:1(11Z)); Coenzyme A; Cytidine monophosphate; Cytidine triphosphate; Dihydroxyacetone phosphate; Glycerol 3-phosphate; Hydrogen Ion; LysoPA(10:0/0:0); LysoPC(18:0/0:0); MLCL(0:0/10:0/18:1(11Z)/28:1(11Z)); NAD; NADH; PA(10:0/18:1(11Z)); PC(18:0/18:1(11Z)); PG(10:0/18:1(11Z)); PGP(10:0/10:0); Phosphate; Pyrophosphate; Water